One subsystem of S72_minglc_871_04-11-2021 (andreas-wagner-uzh/community-assembly-2022), a genome-scale metabolic model of an organism or community that the file does not name: 3 reactions.
The model file names no subsystems; reactions are grouped by the subsystem or pathway that their identifiers have in BiGG, VMH, KEGG or MetaCyc, so a group may be only a fragment of its pathway.

1. rxn03560
   O2 + Quinol → 4-Hydroxymuconic semialdehyde  (cytosol)

2. 1,2,4-trihydroxybenzene:NAD oxidoreductase
   NADH + H+ + Hydroxybenzoquinone → NAD + Hydroxyquinol  (cytosol)

3. 2-Chloro-2,5-dihydro-5-oxofuran-2-acetate lyase (decyclizing)
   3-Chloro-cis,cis-muconate → 2-Chloro-5-oxo-2,5-dihydrofuran-2-acetate  (cytosol)

Subsystem: Chlorocyclohexane and chlorobenzene degradation